One subsystem of EMBL GEMs Chryseobacterium antarcticum LMG 24720, a genome-scale metabolic model of Chryseobacterium antarcticum LMG 24720: 3 reactions and 3 genes.
The model file names no subsystems; reactions are grouped by the subsystem or pathway that their identifiers have in BiGG, VMH, KEGG or MetaCyc, so a group may be only a fragment of its pathway.

reaction | equation | compartment | EC | gene rule | PMID
Fatty acid  CoA ligase  hexadecanoate | ATP + CoA + Hexadecanoate (n-C16:0) => AMP + Palmitoyl-CoA (n-C16:0CoA) + Diphosphate | cytosol | 6.2.1.3 | WP_034716412.1 or WP_034717198.1 or WP_034720943.1 | -
Fatty acid  CoA ligase  hexadecenoate | ATP + CoA + Hexadecenoate (n-C16:1) => AMP + Hexadecenoyl-CoA (n-C16:1CoA) + Diphosphate | cytosol | - | WP_034716412.1 | -
Fatty acid  CoA ligase  octadecenoate | ATP + CoA + Octadecenoate (n-C18:1) => AMP + Octadecenoyl-CoA (n-C18:1CoA) + Diphosphate | cytosol | - | WP_034716412.1 | -

Subsystem: Fatty acid activation